One subsystem of AGORA2 Staphylococcus aureus M0478, a genome-scale metabolic model of Staphylococcus aureus M0478, version 2.01: 9 reactions and 14 genes.

1. Acetyl Coenzyme A C-Acetyltransferase, EC 2.3.1.9
   2 Acetyl-CoA ⇌ Acetoacetyl-CoA + Coenzyme A  (cytosol)
   Genes: (U19_RS06325 or U19_RS04635 or U19_RS05235) or (U19_RS06325 or U19_RS05235)

2. anthranilate synthase, EC 4.1.3.27
   chorismate + L-glutamine → anthranilate + L-glutamate + proton + Pyruvate  (cytosol)
   Genes: 1157033.3.1243_1.peg or 1157033.3.1244_2.peg

3. anthranilate phosphoribosyltransferase, EC 2.4.2.18
   anthranilate + 5-Phospho-alpha-D-ribose 1-diphosphate → Diphosphate + N-(5-Phospho-D-ribosyl)anthranilate  (cytosol)
   Genes: 1157033.3.1245_5.peg

4. phosphoribosylanthranilate isomerase, EC 5.3.1.24
   N-(5-Phospho-D-ribosyl)anthranilate ⇌ 1-(2-Carboxyphenylamino)-1-deoxy-D-ribulose 5-phosphate  (cytosol)
   Genes: 1157033.3.1247_6.peg

5. indole-3-glycerol-phosphate synthase, EC 4.1.1.48
   1-(2-Carboxyphenylamino)-1-deoxy-D-ribulose 5-phosphate + proton → C-(3-Indolyl)-glycerol 3-phosphate + Carbon dioxide + Water  (cytosol)
   Genes: 1157033.3.1246_9.peg

6. tryptophan synthase (indoleglycerol phosphate), EC 4.2.1.20
   C-(3-Indolyl)-glycerol 3-phosphate + L-serine → Glyceraldehyde 3-phosphate + Water + L-tryptophan  (cytosol)
   Genes: 1157033.3.1248_11.peg or 1157033.3.1249_10.peg

7. (1S,2R)-1-C-(indol-3-yl)glycerol 3-phosphate, EC 4.2.1.20
   C-(3-Indolyl)-glycerol 3-phosphate ⇌ Glyceraldehyde 3-phosphate + Indole  (cytosol)
   Genes: U19_RS10275 and U19_RS10280

8. tryptophan synthase (indole), EC 4.2.1.122, 4.2.1.20
   Indole + L-serine → Water + L-tryptophan  (cytosol)
   Genes: U19_RS10275 and U19_RS10280

9. anthranilate synthase 2, EC 4.1.3.27
   chorismate + Ammonium → anthranilate + Water + proton + Pyruvate  (cytosol)
   Genes: U19_RS10255 and U19_RS10250

Subsystem: Tryptophan metabolism